# De Novo Triacylglycerol Biosynthesis TG(18:0/22:5(7Z,10Z,13Z,16Z,19Z)/16:1(9Z)) (SMP0152511)

Organism: Bos taurus
Category: Metabolite Pathway / Metabolic
Propagated by homology from SMP0018820

## Description
A triglyceride (TG, triacylglycerol, TAG, or triacylglyceride) is an ester derived from glycerol and three fatty acids. Triglycerides are the main constituents of body fat in humans and other animals, as well as vegetable fat. They are also present in the blood to enable the bidirectional transference of adipose fat and blood glucose from the liver, and are a major component of human skin oils. (Wikipedia) De novo biosynthesis of triglycerides is also known as the phosphatidic acid pathway, and it is mainly associated with the liver and adipose tissue. All membrane-localized enzymes are coloured dark green in the image. First, dihydroxyacetone phosphate (or glycerone phosphate) from glycolysis is used by the cytosolic enzyme glycerol-3-phosphate dehydrogenase [NAD(+)] to synthesize sn-glycerol 3-phosphate. Second, the mitochondrial outer membrane enzyme glycerol-3-phosphate acyltransferase esterifies an acyl-group to the sn-1 position of sn-glycerol 3-phosphate to form 1-acyl-sn-glycerol 3-phosphate (lysophosphatidic acid or LPA). The next three steps are localized to the endoplasmic reticulum membrane. The enzyme 1-acyl-sn-glycerol-3-phosphate acyltransferase converts LPA into phosphatidic acid (1,2-diacyl-sn-glycerol 3-phosphate) by esterifying an acyl-group to the sn-2 position of the glycerol backbone. Next, magnesium-dependent phosphatidate phosphatase catalyzes the conversion of phosphatidic acid into diacylglycerol. Last, the enzyme diacylglycerol O-acyltransferase synthesizes triacylglycerol from diacylglycerol and a fatty acyl-CoA.

## Reactions among these elements
1. Dihydroxyacetone phosphate + NADH => Glycerol 3-phosphate + NAD; catalyst: Glycerol-3-phosphate dehydrogenase [NAD(+)], cytoplasmic (GPD1)
2. Stearoyl-CoA + Glycerol 3-phosphate => Coenzyme A + LysoPA(18:0/0:0); catalyst: Glycerol-3-phosphate acyltransferase (GNPAT), glycerol-3-phosphate acyltransferase
3. LysoPA(18:0/0:0) + Clupanodonoyl-CoA => Coenzyme A + PA(18:0/22:5(7Z,10Z,13Z,16Z,19Z)); catalyst: 1-Acyl-sn-glycerol-3-phosphate acyltransferase (AGPAT1)
4. PA(18:0/22:5(7Z,10Z,13Z,16Z,19Z)) + Water => DG(18:0/22:5(7Z,10Z,13Z,16Z,19Z)/0:0) + Phosphate; catalyst: Phosphatidate phosphatase
5. DG(18:0/22:5(7Z,10Z,13Z,16Z,19Z)/0:0) + Palmitoleyl-CoA => TG(18:0/22:5(7Z,10Z,13Z,16Z,19Z)/16:1(9Z)) + Coenzyme A; catalyst: Diacylglycerol O-acyltransferase

## Proteins
Glycerol-3-phosphate dehydrogenase [NAD(+)], cytoplasmic (GPD1, Q5EA88)

## Metabolites
Clupanodonoyl-CoA; Coenzyme A; DG(18:0/22:5(7Z,10Z,13Z,16Z,19Z)/0:0); Dihydroxyacetone phosphate; Glycerol 3-phosphate; Hydrogen Ion; LysoPA(18:0/0:0); NAD; NADH; PA(18:0/22:5(7Z,10Z,13Z,16Z,19Z)); Palmitoleyl-CoA; Phosphate; Stearoyl-CoA; TG(18:0/22:5(7Z,10Z,13Z,16Z,19Z)/16:1(9Z)); Water

## References
PMID 16305752, PMID 16276094, PMID 11860120, PMID 19393038, PMID 11827942, PMID 12077321